6C06 (sirno/niche_expansion_data): genome-scale metabolic model of an organism or community that the file does not name
File 6C06.xml in the GitHub repository sirno/niche_expansion_data.
Description: This model was built with CarveMe version 1.2.2

The model has 2270 reactions, 1564 metabolites and 911 genes. Metabolites by compartment: cytosol 891, periplasm 379, extracellular space 294.
The model file names no subsystems; reactions are grouped by the subsystem or pathway that their identifiers have in BiGG, VMH, KEGG or MetaCyc, so a group may be only a fragment of its pathway.

Subsystems (reactions, genes):
- Exchange and demand reactions: 290, 0
- Transport, Outer Membrane Porin: 220, 10
- Glycerophospholipid metabolism: 213, 22
- Transport, Inner Membrane: 198, 109
- Cofactor and Prosthetic Group Biosynthesis: 160, 147
- Nucleotide Salvage Pathway: 125, 63
- Cell Envelope Biosynthesis: 122, 46
- Transport: 106, 106
- Alternate Carbon Metabolism: 83, 59
- Lipopolysaccharide Biosynthesis / Recycling: 63, 33
- Membrane Lipid Metabolism: 61, 22
- Transport, Outer Membrane: 46, 16
- Inorganic Ion Transport and Metabolism: 39, 50
- Murein Recycling: 30, 22
- Transport, extracellular: 30, 37
- Arginine and proline metabolism: 28, 25
- Oxidative Phosphorylation: 26, 40
- Purine and Pyrimidine Biosynthesis: 24, 24
- Glycolysis / Gluconeogenesis: 21, 32
- Tyrosine, Tryptophan, and Phenylalanine Metabolism: 19, 20
- Reactions with no subsystem: 17, 13
- Methionine Metabolism: 16, 14
- Pyruvate metabolism: 15, 21
- Valine, leucine, and isoleucine metabolism: 15, 17
- Citric Acid Cycle: 14, 19
- Histidine metabolism: 14, 11
- Fatty acid synthesis: 14, 2
- Murein Biosynthesis: 13, 9
- Cysteine Metabolism: 13, 26
- Threonine and Lysine Metabolism: 13, 17
- Aromatic Compounds Degradation, Toluene Pathway: 11, 1
- Folate Metabolism: 11, 13
- Pentose phosphate pathway: 10, 8
- Nitrogen metabolism: 9, 9
- Glycine and Serine Metabolism: 9, 12
- Membrane Metabolism: 9, 3
- Alanine and Aspartate Metabolism: 8, 10
- Mannan Metabolism: 7, 1
- Amino acids and related molecules: 7, 4
- Anaplerotic Reactions: 7, 8
- Glutamate metabolism: 6, 9
- Nucleotides and nucleic acids: 5, 1
- 4 hydroxyphenylacetate catabolism: 5, 2
- Vitamins and Cofactor Biosynthesis: 5, 3
- Amino Acid Metabolism: 5, 5
- Energy Metabolism: 5, 2
- Fatty Acid Metabolism: 5, 1
- Methylglyoxal Metabolism: 4, 4
- Aromatic Acid Breakdown: 3, 4
- Tyrosine metabolism: 3, 1
- Fatty Acid Degradation: 3, 3
- Lipids: 3, 2
- Sulfur metabolism: 3, 3
- Respiratory chain: 3, 2
- Nucleotides: 3, 3
- Fatty acid activation: 3, 2
- NAD Metabolism: 3, 1
- Glycerolipid metabolism: 2, 2
- ATP-driven transport: 2, 4
- Glycine, serine and threonine metabolism: 2, 1
- Nucleotide Metabolism: 2, 2
- Folate biosynthesis: 2, 2
- Riboflavin metabolism: 2, 1
- Starch and sucrose metabolism: 2, 0
- Central Metabolism: 2, 2
- Carbohydrates and related molecules: 2, 0
- Mannitol Metabolism: 2, 0
- Biomass and maintenance functions: 2, 4
- Respiration: 2, 1
- Glycine, serine, alanine, and threonine metabolism: 2, 1
- Urea cycle and metabolism of amino groups: 1, 1
- Alternate Carbon, Butanediol Metabolism: 1, 1
- Purine metabolism (De novo): 1, 1
- IMP Biosynthesis: 1, 2
- Purine metabolism: 1, 0
- Cellulose Metabolism: 1, 1
- Other Amino Acid Metabolism: 1, 1
- Alternate Carbon and Nitrogen source, Amines and Polyamines Metabolism: 1, 1
- Pyrimidine metabolism: 1, 1
- Secondary transporters: 1, 0
- Methane metabolism: 1, 2
- Iron uptake and metabolism: 1, 2
- Galactose metabolism: 1, 0
- One carbon pool by folate: 1, 1
- Glyoxylate and dicarboxylate metabolism: 1, 1
- Glyoxylate Metabolism: 1, 1
- Calvin cycle/Pentose phosphate pathway: 1, 1
- Glutathione metabolism: 1, 1
- Butanoate metabolism: 1, 1
- Fatty acid elongation: 1, 1
- Channel-type facilitator: 1, 5
- Fructose and mannose metabolism: 1, 1
- Polyprenyl Metabolism: 1, 1
- Wood Ljungadhl Pathway: 1, 0
- Oxidoreduction of electron transfer metabolites: 1, 1
- Redox Metabolism: 1, 0
- Nitrite metabolism: 1, 1
- Arabinogalactan biosynthesis: 1, 0
- ORN transport: 1, 3
- Aromatic Compound degradation: 1, 0
- Propanoate metabolism: 1, 0
- Putative Transporters: 1, 1
- Vitamin B6 metabolism: 1, 1
- Pyridoxine Metabolism: 1, 1
- Raffinose Metabolism: 1, 1
- Alternate Carbon source: 1, 1
- PEP-dependent transporter: 1, 2
- Phosphate and sulfur: 1, 1
- Cofactor and Prosthetic Group Metabolism: 1, 4
- Thiamine metabolism: 1, 1
- Tryptophan metabolism: 1, 1

Biomass reaction Biomass reaction: 0.000215957 10-Formyltetrahydrofolate + 0.497466 L-Alanine + 0.000215957 S-Adenosyl-L-methionine + 0.286451 L-Arginine + 0.233442 L-Asparagine + 0.233442 L-Aspartate + 52.4155 ATP + 0.00504062 Calcium + 0.00504062 Chloride + 0.000557809 Coenzyme A + 9.68419e-05 Co2+ + 0.129292 CTP + 0.000686609 Cu2+ + 0.0886878 L-Cysteine + 0.0253397 DATP + 0.0261638 DCTP + 0.0261638 DGTP + 0.0253397 DTTP + 0.000215957 Flavin adenine dinucleotide oxidized + 0.00650293 Fe2+ + 0.00756142 Fe3+ + 0.254849 L-Glutamine + 0.254849 L-Glutamate + 0.59329 Glycine + 0.208303 GTP + 47.0666 H2O + 0.0917461 L-Histidine + 0.281354 L-Isoleucine + 0.189029 Potassium + 0.436303 L-Leucine + 0.332324 L-Lysine + 0.148832 L-Methionine + 0.00840103 Magnesium + 0.000215957 5,10-Methylenetetrahydrofolate + 0.000669178 Mn2+ + 9.68419e-05 Menaquinol 8 + 0.00177318 Nicotinamide adenine dinucleotide + 0.000432883 Nicotinamide adenine dinucleotide phosphate + 0.179414 L-Phenylalanine + 0.214074 L-Proline + 0.000215957 Pyridoxal 5'-phosphate + 0.000215957 Riboflavin + 0.208977 L-Serine + 0.004201 Sulfate + 0.000215957 5,6,7,8-Tetrahydrofolate + 0.000215957 Thiamine diphosphate + 0.245675 L-Threonine + 0.0550478 L-Tryptophan + 0.133541 L-Tyrosine + 0.0968419 Undecaprenyl-diphospho-N-acetylmuramoyl-(N-acetylglucosamine)-L-ala-D-glu-meso-2,6-diaminopimeloyl-D-ala-D-ala + 0.139553 UTP + 0.409798 L-Valine + 0.000330231 Zinc => 52.2462 ADP + 52.2462 H+ + 52.242 Phosphate + 0.749462 Diphosphate